One subsystem of bin23.fa_assembly.RAST.mdl (vicru93/Community-scale-metabolic-modelling-in-AD), a genome-scale metabolic model of an organism or community that the file does not name: 15 reactions and 9 genes.
The model file names no subsystems; reactions are grouped by the subsystem or pathway that their identifiers have in BiGG, VMH, KEGG or MetaCyc, so a group may be only a fragment of its pathway.

- H2O + H+ + 4-Imidazolone-5-propanoate => N-Formimino-L-glutamate in the cytosol. 4-imidazolone-5-propanoate amidohydrolase (EC 3.5.2.7), encoded by bin23.fa_assembly.RAST.CDS.38 and bin23.fa_assembly.RAST.CDS.38_mRNA.
- L-Glutamate + 5-Formiminotetrahydrofolate <=> Tetrahydrofolate + N-Formimino-L-glutamate in the cytosol. 5-Formiminotetrahydrofolate:L-glutamate N-formiminotransferase (EC 2.1.2.5), encoded by bin23.fa_assembly.RAST.CDS.1263 or bin23.fa_assembly.RAST.CDS.1263.
- H2O + NAD + Imidazole acetaldehyde => NADH + 2 H+ + 4-Imidazoleacetate in the cytosol. Imidazole acetaldehyde:NAD+ oxidoreductase (EC 1.2.1.3), encoded by bin23.fa_assembly.RAST.CDS.705 and bin23.fa_assembly.RAST.CDS.705_mRNA.
- H+ + 4-Imidazolone-5-propanoate <=> H2O + Urocanate in the cytosol. 4,5-Dihydro-4-oxo-5-imidazolepropanoate hydro-lyase (EC 4.2.1.49), encoded by bin23.fa_assembly.RAST.CDS.831_mRNA and bin23.fa_assembly.RAST.CDS.831.
- ATP + PRPP => Phosphoribosyl-ATP + PPi + H+ in the cytosol. 1-(5-phospho-D-ribosyl)-ATP:diphosphate phospho-alpha-D-ribosyl-transferase (EC 2.4.2.17), no gene assigned.
- H2O + Phosphoribosyl-ATP => PPi + 2 H+ + Phosphoribosyl-AMP in the cytosol. Phosphoribosyl-ATP pyrophosphohydrolase (EC 3.6.1.31), no gene assigned.
- Phosphoribosyl-AMP + H2O => phosphoribosylformiminoaicar-phosphate in the cytosol. 1-(5-phospho-D-ribosyl)-AMP 1,6-hydrolase (EC 3.5.4.19), no gene assigned.
- H+ + phosphoribosylformiminoaicar-phosphate => phosphoribulosylformimino-AICAR-phosphate in the cytosol. N-(5'-Phospho-D-ribosylformimino)-5-amino-1- (5''-phospho-D-ribosyl)-4-imidazolecarboxamide ketol-isomerase (EC 5.3.1.16), no gene assigned.
- L-Glutamine + phosphoribulosylformimino-AICAR-phosphate => D-erythro-imidazol-glycerol-phosphate + L-Glutamate + 2 H+ + AICAR in the cytosol. Imidazole-glycerol-3-phosphate synthase (EC 4.1.3.-, 2.4.2.-, 4.3.2.10), no gene assigned.
- imidazole acetol-phosphate + L-Glutamate => L-histidinol-phosphate + 2-Oxoglutarate in the cytosol. 5-Amino-2-oxopentanoate:2-oxoglutarate aminotransferase (EC 2.6.1.9), no gene assigned.
- H2O + L-histidinol-phosphate => L-Histidinol + Phosphate in the cytosol. L-Histidinol-phosphate phosphohydrolase (EC 3.1.3.15), no gene assigned.
- NAD + L-Histidinol => L-Histidinal + NADH + H+ in the cytosol. L-Histidinol:NAD+ oxidoreductase (EC 1.1.1.23), no gene assigned.
- H2O + NAD + L-Histidinal => NADH + 2 H+ + L-Histidine in the cytosol. L-Histidinal:NAD+ oxidoreductase (EC 1.1.1.23), no gene assigned.
- L-Histidine => NH3 + Urocanate in the cytosol. L-histidine ammonia-lyase (urocanate-forming) (EC 4.3.1.3), encoded by bin23.fa_assembly.RAST.CDS.496 and bin23.fa_assembly.RAST.CDS.496_mRNA.
- D-erythro-imidazol-glycerol-phosphate => H2O + imidazole acetol-phosphate in the cytosol. D-erythro-1-(Imidazol-4-yl)glycerol 3-phosphate hydro-lyase (EC 4.2.1.19), no gene assigned.

Subsystem: Histidine metabolism